Starch and sucrose metabolism in Bradyrhizobium icense
Subsystem of KBase model GCF_001693385.1, a genome-scale metabolic model of Bradyrhizobium icense. It holds 8 reactions and 9 genes.
The model file names no subsystems; reactions are grouped by the subsystem or pathway that their identifiers have in BiGG, VMH, KEGG or MetaCyc, so a group may be only a fragment of its pathway.

reaction | equation | compartment | EC | gene rule | PMID
Maltose alpha-D-glucosylmutase | Maltose <=> TRHL | cytosol | 5.4.99.16 | LMTR13_RS06615 and LMTR13_RS08630 and LMTR13_RS32505 and LMTR13_RS12455 | -
cellobiose glucohydrolase | H2O + CELB => 2 beta-D-Glucose | cytosol | 3.2.1.21 | LMTR13_RS03070 and LMTR13_RS15530 | -
Trehalose-6-phosphate phosphohydrolase | H2O + Trehalose 6-phosphate => Phosphate + TRHL | cytosol | 3.1.3.12 | LMTR13_RS37115 | -
Amylomaltase (maltotriose) | Maltose + Amylotriose <=> D-Glucose + Maltotetraose | cytosol | 2.4.1.25, 2.4.1.8, 3.2.1.20 | LMTR13_RS06620 | -
Amylomaltase (maltotetraose) | Maltose + Maltotetraose <=> D-Glucose + Maltopentaose | cytosol | 2.4.1.25, 2.4.1.8, 3.2.1.20 | LMTR13_RS06620 | -
Amylomaltase (maltopentaose) | Maltose + Maltopentaose <=> D-Glucose + Maltohexaose | cytosol | 2.4.1.25, 2.4.1.8, 3.2.1.20 | LMTR13_RS06620 | -
CTP:alpha-D-glucose-1-phosphate cytidylyltransferase | CTP + Glucose-1-phosphate <=> PPi + CDP-glucose | cytosol | 2.7.7.33 | LMTR13_RS09685 | -
cellobiose glucohydrolase | H2O + CELB => 2 D-Glucose | cytosol | 3.2.1.21, 3.2.1.74 | LMTR13_RS03070 and LMTR13_RS15530 | -